Vitamin E metabolism in Homo sapiens
Subsystem of Genome-scale metabolic model for hepatocytes, iHepatocytes2322 (SysBioChalmers/EnzymeConstrained_humanModels), a genome-scale metabolic model of Homo sapiens. It holds 46 reactions and 48 genes.

- alpha-tocotrienol_C29H44O2 + monodehydroascorbate_C6H7O6 ⇌ alpha-tocotrienoxyl radical_C29H43O2 + ascorbate_C6H8O6 in the cytosol. HMR_6423, no gene assigned.
- 13-carboxy-alpha-tocotrienol_C29H42O4 + ATP_C10H16N5O13P3 + CoA_C21H36N7O16P3S + 3 H+_H + H2O_H2O + NAD+_C21H28N7O14P2 + O2_O2 → 11-carboxy-alpha-tocotrienol_C26H38O4 + AMP_C10H14N5O7P + H2O2_H2O2 + NADH_C21H29N7O14P2 + PPi_H4O7P2 + propanoyl-CoA_C24H40N7O17P3S in the mitochondrion. HMR_6432 (EC 1.1.1.35, 1.3.3.6, 2.3.1.154, 2.3.1.16, 3.1.2.2, 4.2.1.17, 5.1.99.4, 6.2.1.-), encoded by (ACAA1) or (HSD17B10) or (HADHA) or (ACOX3) or (ACOT7) or (ACOT8) or (ACOT2) or (ECHS1) or (SLC27A1) or (HSD17B4) or (BAAT) or (HADHB) or (HADH) or (SLC27A2) or (SLC27A3) or (AASDH) or (ACOX1) or (ACSF2) or (SLC27A4) or (ACAA2) or (ACSF3) or (ACOT4) or (ACOT1) or (AMACR).
- 11-carboxy-alpha-tocotrienol_C26H38O4 + ATP_C10H16N5O13P3 + CoA_C21H36N7O16P3S + H+_H + H2O_H2O + NAD+_C21H28N7O14P2 + O2_O2 → 9-carboxy-alpha-tocotrienol_C24H34O4 + acetyl-CoA_C23H38N7O17P3S + AMP_C10H14N5O7P + H2O2_H2O2 + NADH_C21H29N7O14P2 + PPi_H4O7P2 in the mitochondrion. HMR_6433 (EC 1.1.1.35, 1.3.1.34, 1.3.3.6, 2.3.1.16, 3.1.2.2, 3.1.2.27, 4.2.1.17, 5.1.99.4, 5.3.3.8, 6.2.1.-), encoded by (ACAA1) or (HSD17B10) or (HADHA) or (ACOX3) or (ACOT7) or (ACOT8) or (DECR1) or (ACOT2) or (ECHS1) or (SLC27A1) or (HSD17B4) or (BAAT) or (HADHB) or (HADH) or (SLC27A2) or (SLC27A3) or (AASDH) or (ACOX1) or (ACSF2) or (SLC27A4) or (ACAA2) or (ECI1) or (ACSF3) or (ACOT4) or (ACOT1) or (ECI2) or (AMACR) or (DECR2).
- 9-carboxy-alpha-tocotrienol_C24H34O4 + ATP_C10H16N5O13P3 + CoA_C21H36N7O16P3S + 3 H+_H + H2O_H2O + NAD+_C21H28N7O14P2 + O2_O2 → 7-carboxy-alpha-tocotrienol_C21H30O4 + AMP_C10H14N5O7P + H2O2_H2O2 + NADH_C21H29N7O14P2 + PPi_H4O7P2 + propanoyl-CoA_C24H40N7O17P3S in the mitochondrion. HMR_6434, no gene assigned.
- 7-carboxy-alpha-tocotrienol_C21H30O4 + ATP_C10H16N5O13P3 + CoA_C21H36N7O16P3S + 3 H+_H + H2O_H2O + NAD+_C21H28N7O14P2 + O2_O2 → 5-carboxy-alpha-chromanol_C19H28O4 + acetyl-CoA_C23H38N7O17P3S + AMP_C10H14N5O7P + H2O2_H2O2 + NADH_C21H29N7O14P2 + PPi_H4O7P2 in the mitochondrion. HMR_6435 (EC 1.1.1.35, 1.3.1.34, 1.3.3.6, 2.3.1.16, 3.1.2.2, 3.1.2.27, 4.2.1.17, 5.1.99.4, 5.3.3.8, 6.2.1.-), encoded by (ACAA1) or (HSD17B10) or (HADHA) or (ACOX3) or (ACOT7) or (ACOT8) or (DECR1) or (ACOT2) or (ECHS1) or (SLC27A1) or (HSD17B4) or (BAAT) or (HADHB) or (HADH) or (SLC27A2) or (SLC27A3) or (AASDH) or (ACOX1) or (ACSF2) or (SLC27A4) or (ACAA2) or (ECI1) or (ACSF3) or (ACOT4) or (ACOT1) or (ECI2) or (AMACR) or (DECR2).
- 5-carboxy-alpha-chromanol_C19H28O4 + ATP_C10H16N5O13P3 + CoA_C21H36N7O16P3S + H+_H + H2O_H2O + NAD+_C21H28N7O14P2 + O2_O2 → 3-carboxy-alpha-chromanol_C16H22O4 + AMP_C10H14N5O7P + H2O2_H2O2 + NADH_C21H29N7O14P2 + PPi_H4O7P2 + propanoyl-CoA_C24H40N7O17P3S in the mitochondrion. HMR_6436 (EC 1.1.1.35, 1.3.3.6, 2.3.1.154, 2.3.1.16, 3.1.2.2, 4.2.1.17, 5.1.99.4, 6.2.1.-), encoded by (ACAA1) or (HSD17B10) or (HADHA) or (ACOX3) or (ACOT7) or (ACOT8) or (ACOT2) or (ECHS1) or (SLC27A1) or (HSD17B4) or (BAAT) or (HADHB) or (HADH) or (SLC27A2) or (SLC27A3) or (AASDH) or (ACOX1) or (ACSF2) or (SLC27A4) or (ACAA2) or (ACSF3) or (ACOT4) or (ACOT1) or (AMACR).
- 13-carboxy-gamma-tocotrienol_C28H40O4 + ATP_C10H16N5O13P3 + CoA_C21H36N7O16P3S + 3 H+_H + H2O_H2O + NAD+_C21H28N7O14P2 + O2_O2 → 11-carboxy-gamma-tocotrienol_C25H36O4 + AMP_C10H14N5O7P + H2O2_H2O2 + NADH_C21H29N7O14P2 + PPi_H4O7P2 + propanoyl-CoA_C24H40N7O17P3S in the mitochondrion. HMR_6447, no gene assigned.
- 11-carboxy-gamma-tocotrienol_C25H36O4 + ATP_C10H16N5O13P3 + CoA_C21H36N7O16P3S + H+_H + H2O_H2O + NAD+_C21H28N7O14P2 + O2_O2 → 9-carboxy-gamma-tocotrienol_C23H32O4 + acetyl-CoA_C23H38N7O17P3S + AMP_C10H14N5O7P + H2O2_H2O2 + NADH_C21H29N7O14P2 + PPi_H4O7P2 in the mitochondrion. HMR_6448 (EC 1.1.1.35, 1.3.1.34, 1.3.3.6, 2.3.1.16, 3.1.2.2, 3.1.2.27, 4.2.1.17, 5.1.99.4, 5.3.3.8, 6.2.1.-), encoded by (ACAA1) or (HSD17B10) or (HADHA) or (ACOX3) or (ACOT7) or (ACOT8) or (DECR1) or (ACOT2) or (ECHS1) or (SLC27A1) or (HSD17B4) or (BAAT) or (HADHB) or (HADH) or (SLC27A2) or (SLC27A3) or (AASDH) or (ACOX1) or (ACSF2) or (SLC27A4) or (ACAA2) or (ECI1) or (ACSF3) or (ACOT4) or (ACOT1) or (ECI2) or (AMACR) or (DECR2).
- 9-carboxy-gamma-tocotrienol_C23H32O4 + ATP_C10H16N5O13P3 + CoA_C21H36N7O16P3S + 3 H+_H + H2O_H2O + NAD+_C21H28N7O14P2 + O2_O2 → 7-carboxy-gamma-tocotrienol_C20H28O4 + AMP_C10H14N5O7P + H2O2_H2O2 + NADH_C21H29N7O14P2 + PPi_H4O7P2 + propanoyl-CoA_C24H40N7O17P3S in the mitochondrion. HMR_6450 (EC 1.1.1.35, 1.3.3.6, 2.3.1.154, 2.3.1.16, 3.1.2.2, 4.2.1.17, 5.1.99.4, 6.2.1.-), encoded by (ACAA1) or (HSD17B10) or (HADHA) or (ACOX3) or (ACOT7) or (ACOT8) or (ACOT2) or (ECHS1) or (SLC27A1) or (HSD17B4) or (BAAT) or (HADHB) or (HADH) or (SLC27A2) or (SLC27A3) or (AASDH) or (ACOX1) or (ACSF2) or (SLC27A4) or (ACAA2) or (ACSF3) or (ACOT4) or (ACOT1) or (AMACR).
- 7-carboxy-gamma-tocotrienol_C20H28O4 + ATP_C10H16N5O13P3 + CoA_C21H36N7O16P3S + 3 H+_H + H2O_H2O + NAD+_C21H28N7O14P2 + O2_O2 → 5-carboxy-gamma-chromanol_C18H26O4 + acetyl-CoA_C23H38N7O17P3S + AMP_C10H14N5O7P + H2O2_H2O2 + NADH_C21H29N7O14P2 + PPi_H4O7P2 in the mitochondrion. HMR_6451 (EC 1.1.1.35, 1.3.1.34, 1.3.3.6, 2.3.1.16, 3.1.2.2, 3.1.2.27, 4.2.1.17, 5.1.99.4, 5.3.3.8, 6.2.1.-), encoded by (ACAA1) or (HSD17B10) or (HADHA) or (ACOX3) or (ACOT7) or (ACOT8) or (DECR1) or (ACOT2) or (ECHS1) or (SLC27A1) or (HSD17B4) or (BAAT) or (HADHB) or (HADH) or (SLC27A2) or (SLC27A3) or (AASDH) or (ACOX1) or (ACSF2) or (SLC27A4) or (ACAA2) or (ECI1) or (ACSF3) or (ACOT4) or (ACOT1) or (ECI2) or (AMACR) or (DECR2).
- 5-carboxy-gamma-chromanol_C18H26O4 + ATP_C10H16N5O13P3 + CoA_C21H36N7O16P3S + H+_H + H2O_H2O + NAD+_C21H28N7O14P2 + O2_O2 → AMP_C10H14N5O7P + gamma-carboxyethyl-hydroxychroman_C15H20O4 + H2O2_H2O2 + NADH_C21H29N7O14P2 + PPi_H4O7P2 + propanoyl-CoA_C24H40N7O17P3S in the mitochondrion. HMR_6453 (EC 1.1.1.35, 1.3.3.6, 2.3.1.154, 2.3.1.16, 3.1.2.2, 4.2.1.17, 5.1.99.4, 6.2.1.-), encoded by (ACAA1) or (HSD17B10) or (HADHA) or (ACOX3) or (ACOT7) or (ACOT8) or (ACOT2) or (ECHS1) or (SLC27A1) or (HSD17B4) or (BAAT) or (HADHB) or (HADH) or (SLC27A2) or (SLC27A3) or (AASDH) or (ACOX1) or (ACSF2) or (SLC27A4) or (ACAA2) or (ACSF3) or (ACOT4) or (ACOT1) or (AMACR).
- 8alpha-hydroxy-gamma-tocopherone_C28H48O3 ⇌ gamma-tocopheroxyl-radical_C28H47O2 + hydroxide_HO in the cytosol. HMR_6457, no gene assigned.
- gamma-tocopheroxyl-radical_C28H47O2 + H+_H ⇌ gamma-tocopherol_C28H48O2 in the cytosol. HMR 6456, no gene assigned.
- 5-nitro-gamma-tocopherol_C28H47NO4 + H2O_H2O ⇌ gamma-tocopherol_C28H48O2 + H+_H + peroxynitrite_NO3 in the cytosol. HMR_6460, no gene assigned.
- gamma-tocopherol_C28H48O2 + H+_H + NADPH_C21H30N7O17P3 + O2_O2 → 13-hydroxy-gamma-tocopherol_C28H48O3 + H2O_H2O + NADP+_C21H29N7O17P3 in the cytosol. HMR_6464 (EC 1.14.13.30), encoded by (CYP4F11) or (CYP4F2).
- 13-hydroxy-gamma-tocopherol_C28H48O3 + NADPH_C21H30N7O17P3 + O2_O2 → 13-carboxy-gamma-tocopherol_C28H46O4 + H+_H + H2O_H2O + NADP+_C21H29N7O17P3 in the cytosol. HMR_6466 (EC 1.14.13.30), encoded by (CYP4F11) or (CYP4F2).
- alpha-tocotrienol_C29H44O2 + H+_H + NADPH_C21H30N7O17P3 + O2_O2 → 13-hydroxy-alpha-tocotrienol_C29H44O3 + H2O_H2O + NADP+_C21H29N7O17P3 in the cytosol. HMR_6426 (EC 1.14.13.30), encoded by (CYP4F11) or (CYP4F2).
- 13-hydroxy-alpha-tocotrienol_C29H44O3 + NADPH_C21H30N7O17P3 + O2_O2 → 13-carboxy-alpha-tocotrienol_C29H42O4 + H+_H + H2O_H2O + NADP+_C21H29N7O17P3 in the cytosol. HMR_6428 (EC 1.14.13.30), encoded by (CYP4F11) or (CYP4F2).
- gamma-tocotrienol_C28H42O2 + H+_H + NADPH_C21H30N7O17P3 + O2_O2 → 13-hydroxy-gamma-tocotrienol_C28H42O3 + H2O_H2O + NADP+_C21H29N7O17P3 in the cytosol. HMR_6441 (EC 1.14.13.30), encoded by (CYP4F11) or (CYP4F2).
- 13-hydroxy-gamma-tocotrienol_C28H42O3 + NADPH_C21H30N7O17P3 + O2_O2 → 13-carboxy-gamma-tocotrienol_C28H40O4 + H+_H + H2O_H2O + NADP+_C21H29N7O17P3 in the cytosol. HMR_6443 (EC 1.14.13.30), encoded by (CYP4F11) or (CYP4F2).
- 5-nitro-gamma-tocopherol_C28H47NO4 + H+_H ⇌ gamma-tocopheroxyl-radical_C28H47O2 + nitrite_HNO2 in the cytosol. HMR_6459, no gene assigned.
- alpha-tocopherol_C29H50O2 + H+_H + NADPH_C21H30N7O17P3 + O2_O2 → 13-hydroxy-alpha-tocopherol_C29H50O3 + H2O_H2O + NADP+_C21H29N7O17P3 in the cytosol. HMR_6476 (EC 1.14.13.30), encoded by (CYP4F11) or (CYP4F2).
- 13-hydroxy-alpha-tocopherol_C29H50O3 + NADPH_C21H30N7O17P3 + O2_O2 → 13-carboxy-alpha-tocopherol_C29H48O4 + H+_H + H2O_H2O + NADP+_C21H29N7O17P3 in the cytosol. HMR_6478 (EC 1.14.13.30), encoded by (CYP4F11) or (CYP4F2).
- gamma-CEHC-glucuronide_C21H28O10 + H2O_H2O ⇌ gamma-carboxyethyl-hydroxychroman_C15H20O4 + glucuronate_C6H10O7 in the cytosol. HMR_6492 (EC 3.2.1.31), encoded by (KL) or (GUSB).
- gamma-carboxyethyl-hydroxychroman_C15H20O4 + UDP-glucuronate_C15H22N2O18P2 → gamma-CEHC-glucuronide_C21H28O10 + UDP_C9H14N2O12P2 in the cytosol. HMR_6490 (EC 2.4.1.17), encoded by (UGT2B10) or (UGT2A3) or (UGT2B28) or (UGT2B4) or (UGT1A6) or (UGT2B7) or (UGT2A1) or (UGT2B15) or (UGT2B17) or (UGT2B11) or (UGT1A5) or (UGT1A1) or (ENSG00000242366) or (UGT1A10) or (UGT1A3) or (UGT1A4).
- alpha-CEHC-glucuronide_C22H30O10 + H2O_H2O → 3-carboxy-alpha-chromanol_C16H22O4 + glucuronate_C6H10O7 in the cytosol. HMR_6496 (EC 3.2.1.31), encoded by (KL) or (GUSB).
- 3-carboxy-alpha-chromanol_C16H22O4 + UDP-glucuronate_C15H22N2O18P2 → alpha-CEHC-glucuronide_C22H30O10 + UDP_C9H14N2O12P2 in the cytosol. HMR_6495 (EC 2.4.1.17), encoded by (UGT2B10) or (UGT2A3) or (UGT2B28) or (UGT2B4) or (UGT1A6) or (UGT2B7) or (UGT2A1) or (UGT2B15) or (UGT2B17) or (UGT2B11) or (UGT1A5) or (UGT1A1) or (ENSG00000242366) or (UGT1A10) or (UGT1A3) or (UGT1A4).
- 8alpha-hydroxy-gamma-tocopherone_C28H48O3 ⇌ gamma-tocopheryl-quinone_C28H48O3 in the cytosol. HMR_6458, no gene assigned.
- nitrosoperoxycarbonate_CHNO5 → CO2_CO2 + H+_H + peroxynitrite_NO3 in the cytosol. HMR_6461, no gene assigned.
- 13-carboxy-gamma-tocopherol_C28H46O4 + ATP_C10H16N5O13P3 + CoA_C21H36N7O16P3S + H+_H + H2O_H2O + NAD+_C21H28N7O14P2 + O2_O2 → 11-carboxy-gamma-chromanol_C25H40O4 + AMP_C10H14N5O7P + H2O2_H2O2 + NADH_C21H29N7O14P2 + PPi_H4O7P2 + propanoyl-CoA_C24H40N7O17P3S in the mitochondrion. HMR_6470, no gene assigned.
- 11-carboxy-gamma-chromanol_C25H40O4 + ATP_C10H16N5O13P3 + CoA_C21H36N7O16P3S + H+_H + H2O_H2O + NAD+_C21H28N7O14P2 + O2_O2 → 9-carboxy-gamma-chromanol_C23H36O4 + acetyl-CoA_C23H38N7O17P3S + AMP_C10H14N5O7P + H2O2_H2O2 + NADH_C21H29N7O14P2 + PPi_H4O7P2 in the mitochondrion. HMR_6471 (EC 1.1.1.35, 1.3.3.6, 2.3.1.154, 2.3.1.16, 3.1.2.2, 4.2.1.17, 5.1.99.4, 6.2.1.-), encoded by (ACAA1) or (HSD17B10) or (HADHA) or (ACOX3) or (ACOT7) or (ACOT8) or (ACOT2) or (ECHS1) or (SLC27A1) or (HSD17B4) or (BAAT) or (HADHB) or (HADH) or (SLC27A2) or (SLC27A3) or (AASDH) or (ACOX1) or (ACSF2) or (SLC27A4) or (ACAA2) or (ACSF3) or (ACOT4) or (ACOT1) or (AMACR).
- 9-carboxy-gamma-chromanol_C23H36O4 + ATP_C10H16N5O13P3 + CoA_C21H36N7O16P3S + H+_H + H2O_H2O + NAD+_C21H28N7O14P2 + O2_O2 → 7-carboxy-gamma-chromanol_C20H30O4 + AMP_C10H14N5O7P + H2O2_H2O2 + NADH_C21H29N7O14P2 + PPi_H4O7P2 + propanoyl-CoA_C24H40N7O17P3S in the mitochondrion. HMR_6472 (EC 1.1.1.35, 1.3.3.6, 2.3.1.154, 2.3.1.16, 3.1.2.2, 4.2.1.17, 5.1.99.4, 6.2.1.-), encoded by (ACAA1) or (HSD17B10) or (HADHA) or (ACOX3) or (ACOT7) or (ACOT8) or (ACOT2) or (ECHS1) or (SLC27A1) or (HSD17B4) or (BAAT) or (HADHB) or (HADH) or (SLC27A2) or (SLC27A3) or (AASDH) or (ACOX1) or (ACSF2) or (SLC27A4) or (ACAA2) or (ACSF3) or (ACOT4) or (ACOT1) or (AMACR).
- 7-carboxy-gamma-chromanol_C20H30O4 + ATP_C10H16N5O13P3 + CoA_C21H36N7O16P3S + H+_H + H2O_H2O + NAD+_C21H28N7O14P2 + O2_O2 → 5-carboxy-gamma-chromanol_C18H26O4 + acetyl-CoA_C23H38N7O17P3S + AMP_C10H14N5O7P + H2O2_H2O2 + NADH_C21H29N7O14P2 + PPi_H4O7P2 in the mitochondrion. HMR_6473 (EC 1.1.1.35, 1.3.3.6, 2.3.1.154, 2.3.1.16, 3.1.2.2, 4.2.1.17, 5.1.99.4, 6.2.1.-), encoded by (ACAA1) or (HSD17B10) or (HADHA) or (ACOX3) or (ACOT7) or (ACOT8) or (ACOT2) or (ECHS1) or (SLC27A1) or (HSD17B4) or (BAAT) or (HADHB) or (HADH) or (SLC27A2) or (SLC27A3) or (AASDH) or (ACOX1) or (ACSF2) or (SLC27A4) or (ACAA2) or (ACSF3) or (ACOT4) or (ACOT1) or (AMACR).
- 13-carboxy-alpha-tocopherol_C29H48O4 + ATP_C10H16N5O13P3 + CoA_C21H36N7O16P3S + H+_H + H2O_H2O + NAD+_C21H28N7O14P2 + O2_O2 → 11-carboxy-alpha-chromanol_C26H42O4 + AMP_C10H14N5O7P + H2O2_H2O2 + NADH_C21H29N7O14P2 + PPi_H4O7P2 + propanoyl-CoA_C24H40N7O17P3S in the mitochondrion. HMR_6482, no gene assigned.
- 11-carboxy-alpha-chromanol_C26H42O4 + ATP_C10H16N5O13P3 + CoA_C21H36N7O16P3S + H+_H + H2O_H2O + NAD+_C21H28N7O14P2 + O2_O2 → 9-carboxy-alpha-chromanol_C24H38O4 + acetyl-CoA_C23H38N7O17P3S + AMP_C10H14N5O7P + H2O2_H2O2 + NADH_C21H29N7O14P2 + PPi_H4O7P2 in the mitochondrion. HMR_6484 (EC 1.1.1.35, 1.3.3.6, 2.3.1.154, 2.3.1.16, 3.1.2.2, 4.2.1.17, 5.1.99.4, 6.2.1.-), encoded by (ACAA1) or (HSD17B10) or (HADHA) or (ACOX3) or (ACOT7) or (ACOT8) or (ACOT2) or (ECHS1) or (SLC27A1) or (HSD17B4) or (BAAT) or (HADHB) or (HADH) or (SLC27A2) or (SLC27A3) or (AASDH) or (ACOX1) or (ACSF2) or (SLC27A4) or (ACAA2) or (ACSF3) or (ACOT4) or (ACOT1) or (AMACR).
- 9-carboxy-alpha-chromanol_C24H38O4 + ATP_C10H16N5O13P3 + CoA_C21H36N7O16P3S + H+_H + H2O_H2O + NAD+_C21H28N7O14P2 + O2_O2 → 7-carboxy-alpha-chromanol_C21H32O4 + AMP_C10H14N5O7P + H2O2_H2O2 + NADH_C21H29N7O14P2 + PPi_H4O7P2 + propanoyl-CoA_C24H40N7O17P3S in the mitochondrion. HMR_6486 (EC 1.1.1.35, 1.3.3.6, 2.3.1.154, 2.3.1.16, 3.1.2.2, 4.2.1.17, 5.1.99.4, 6.2.1.-), encoded by (ACAA1) or (HSD17B10) or (HADHA) or (ACOX3) or (ACOT7) or (ACOT8) or (ACOT2) or (ECHS1) or (SLC27A1) or (HSD17B4) or (BAAT) or (HADHB) or (HADH) or (SLC27A2) or (SLC27A3) or (AASDH) or (ACOX1) or (ACSF2) or (SLC27A4) or (ACAA2) or (ACSF3) or (ACOT4) or (ACOT1) or (AMACR).
- 7-carboxy-alpha-chromanol_C21H32O4 + ATP_C10H16N5O13P3 + CoA_C21H36N7O16P3S + H+_H + H2O_H2O + NAD+_C21H28N7O14P2 + O2_O2 → 5-carboxy-alpha-chromanol_C19H28O4 + acetyl-CoA_C23H38N7O17P3S + AMP_C10H14N5O7P + H2O2_H2O2 + NADH_C21H29N7O14P2 + PPi_H4O7P2 in the mitochondrion. HMR_6488, no gene assigned.
- 8alpha-hydroxytocopherone_C29H50O3 ⇌ alpha-tocopheryl quinone_C29H50O3 in the cytosol. HMR_6501, no gene assigned.
- alpha-tocotrienol_C29H44O2 + H+_H + NADPH_C21H30N7O17P3 + O2_O2 → 13-hydroxy-alpha-tocotrienol_C29H44O3 + H2O_H2O + NADP+_C21H29N7O17P3 in the endoplasmic reticulum. HMR_6427 (EC 1.14.13.30), encoded by (CYP4F11) or (CYP4F2).
- 13-hydroxy-alpha-tocotrienol_C29H44O3 + NADPH_C21H30N7O17P3 + O2_O2 → 13-carboxy-alpha-tocotrienol_C29H42O4 + H+_H + H2O_H2O + NADP+_C21H29N7O17P3 in the endoplasmic reticulum. HMR_6429 (EC 1.14.13.30), encoded by (CYP4F11) or (CYP4F2).
- gamma-tocotrienol_C28H42O2 + H+_H + NADPH_C21H30N7O17P3 + O2_O2 → 13-hydroxy-gamma-tocotrienol_C28H42O3 + H2O_H2O + NADP+_C21H29N7O17P3 in the endoplasmic reticulum. HMR_6442 (EC 1.14.13.30), encoded by (CYP4F11) or (CYP4F2).
- 13-hydroxy-gamma-tocotrienol_C28H42O3 + NADPH_C21H30N7O17P3 + O2_O2 → 13-carboxy-gamma-tocotrienol_C28H40O4 + H+_H + H2O_H2O + NADP+_C21H29N7O17P3 in the endoplasmic reticulum. HMR_6444 (EC 1.14.13.30), encoded by (CYP4F11) or (CYP4F2).
- gamma-tocopherol_C28H48O2 + H+_H + NADPH_C21H30N7O17P3 + O2_O2 → 13-hydroxy-gamma-tocopherol_C28H48O3 + H2O_H2O + NADP+_C21H29N7O17P3 in the endoplasmic reticulum. HMR_6465 (EC 1.14.13.30), encoded by (CYP4F11) or (CYP4F2).
- 13-hydroxy-gamma-tocopherol_C28H48O3 + NADPH_C21H30N7O17P3 + O2_O2 → 13-carboxy-gamma-tocopherol_C28H46O4 + H+_H + H2O_H2O + NADP+_C21H29N7O17P3 in the endoplasmic reticulum. HMR_6467 (EC 1.14.13.30), encoded by (CYP4F11) or (CYP4F2).
- alpha-tocopherol_C29H50O2 + H+_H + NADPH_C21H30N7O17P3 + O2_O2 → 13-hydroxy-alpha-tocopherol_C29H50O3 + H2O_H2O + NADP+_C21H29N7O17P3 in the endoplasmic reticulum. HMR_6477 (EC 1.14.13.30), encoded by (CYP4F11) or (CYP4F2).
- 13-hydroxy-alpha-tocopherol_C29H50O3 + NADPH_C21H30N7O17P3 + O2_O2 → 13-carboxy-alpha-tocopherol_C29H48O4 + H+_H + H2O_H2O + NADP+_C21H29N7O17P3 in the endoplasmic reticulum. HMR_6479 (EC 1.14.13.30), encoded by (CYP4F11) or (CYP4F2).